Polyketide sugar unit biosynthesis in Xanthomonas citri subsp. citri Aw12879
Subsystem of Path2Models BMID000000142287, a genome-scale metabolic model of Xanthomonas citri subsp. citri Aw12879. It holds 4 reactions and 4 genes.
The model assigns no subsystems; reactions are grouped by the KEGG pathway of their KEGG reaction, so a group may be only a fragment of its pathway. Arrows are two-way because the pipeline did not curate directions.

1. dTDP-6-deoxy-L-talose:NADP+ 4-oxidoreductase (MNXR19172_i), EC 1.1.1.133, 1.1.1.134
   H(+) + dTDP-4-dehydro-6-deoxy-L-mannose(2-) + NADPH ⇌ NADP(+) + dTDP-6-deoxy-beta-L-mannose  (intracellular)
   Genes: XCAW_04282
   KEGG R02776, R02777

2. dTDP-4-dehydro-6-deoxy-D-glucose 3,5-epimerase (MNXR20325_i), EC 5.1.3.13
   dTDP-4-dehydro-6-deoxy-L-mannose(2-) ⇌ dTDP-4-dehydro-6-deoxy-alpha-D-glucose  (intracellular)
   Genes: XCAW_04283
   KEGG R06514

3. dTDPglucose 4,6-hydro-lyase (MNXR5009_i), EC 4.2.1.46
   H2O + dTDP-4-dehydro-6-deoxy-alpha-D-glucose ⇌ dTDP-alpha-D-glucose  (intracellular)
   Genes: XCAW_04285
   KEGG R06513

4. dTTP:alpha-D-glucose-1-phosphate thymidylyltransferase (MNXR31449_i), EC 2.7.7.24, 2.7.7.33
   H(+) + diphosphate(3-) + dTDP-alpha-D-glucose ⇌ H(+) + dTTP(3-) + alpha-D-glucose 1-phosphate(2-)  (intracellular)
   Genes: XCAW_04284
   KEGG R02328

Genes: XCAW_04282, XCAW_04283, XCAW_04285, XCAW_04284